protein (tomstoten/bionetwork_project): Galactose metabolism
Organism: an organism or community that the file does not name
4 reactions and 1 gene.
The model file names no subsystems; reactions are grouped by the subsystem or pathway that their identifiers have in BiGG, VMH, KEGG or MetaCyc, so a group may be only a fragment of its pathway.
The model names genes by KEGG entries, such as mha:HF1_14730. These are probably homologs, not this organism's own genes.

1. CTP:D-Tagatose 6-phosphate 1-phosphotransferase (rxn32803_c), EC 2.7.1.11
   CTP + D-Tagatose 6-phosphate <=> CDP + D-Tagatose 1,6-biphosphate + H+  (cytosol)
   Genes: mha:HF1_14730

2. ITP:D-Tagatose 6-phosphate 1-phosphotransferase (rxn32571_c), EC 2.7.1.11
   ITP + D-Tagatose 6-phosphate <=> IDP + H+ + D-Tagatose 1,6-biphosphate  (cytosol)
   Genes: mha:HF1_14730

3. UTP:D-Tagatose 6-phosphate 1-phosphotransferase (rxn32492_c), EC 2.7.1.11
   UTP + D-Tagatose 6-phosphate <=> UDP + H+ + D-Tagatose 1,6-biphosphate  (cytosol)
   Genes: mha:HF1_14730

4. ATP:D-tagatose-6-phosphate 1-phosphotransferase (rxn33087_c), EC 2.7.1.11, 2.7.1.144, 2.7.1.56
   ATP + D-Tagatose 6-phosphate <=> ADP + H+ + D-Tagatose 1,6-biphosphate  (cytosol)
   Genes: mha:HF1_14730